One subsystem of pcSecKmarx_NG (edkerk/pcSecYeastSpecies), a genome-scale metabolic model of an organism or community that the file does not name: 21501 reactions and 269 genes (part 41 of 104).
The model file names no subsystems; reactions are grouped by the subsystem or pathway that their identifiers have in BiGG, VMH, KEGG or MetaCyc, so a group may be only a fragment of its pathway.

reaction | equation | compartment | EC | gene rule | PMID
r_1230_1_complex_formation | KLMA_10257_folding [endoplasmic reticulum] -> r 1230 1 complex [cytoplasm] | several | - | - | -
r_1230_2_complex_formation | KLMA_70251_folding [endoplasmic reticulum] -> r 1230 2 complex [cytoplasm] | several | - | - | -
r_1230_3_complex_formation | KLMA_40573_folding [endoplasmic reticulum] -> r 1230 3 complex [cytoplasm] | several | - | - | -
r_1231_10_complex_formation | KLMA_10811_folding [endoplasmic reticulum] -> r 1231 10 complex [cytoplasm] | several | - | - | -
r_1231_12_complex_formation | KLMA_50087_folding [endoplasmic reticulum] -> r 1231 12 complex [cytoplasm] | several | - | - | -
r_1231_2_complex_formation | KLMA_30456_folding [endoplasmic reticulum] -> r 1231 2 complex [cytoplasm] | several | - | - | -
r_1232_4_complex_formation | KLMA_10710_folding [endoplasmic reticulum] -> r 1232 4 complex [cytoplasm] | several | - | - | -
r_1234_4_complex_formation | KLMA_10710_folding [endoplasmic reticulum] -> r 1234 4 complex [cytoplasm] | several | - | - | -
r_1236_4_complex_formation | KLMA_10710_folding [endoplasmic reticulum] -> r 1236 4 complex [cytoplasm] | several | - | - | -
r_1240_4_complex_formation | KLMA_10710_folding [endoplasmic reticulum] -> r 1240 4 complex [cytoplasm] | several | - | - | -
r_1248_9_complex_formation | KLMA_10710_folding [endoplasmic reticulum] -> r 1248 9 complex [cytoplasm] | several | - | - | -
r_1260_9_complex_formation | KLMA_10710_folding [endoplasmic reticulum] -> r 1260 9 complex [cytoplasm] | several | - | - | -
r_1276_4_complex_formation | KLMA_10710_folding [endoplasmic reticulum] -> r 1276 4 complex [cytoplasm] | several | - | - | -
r_1277_4_complex_formation | KLMA_10710_folding [endoplasmic reticulum] -> r 1277 4 complex [cytoplasm] | several | - | - | -
r_1278_4_complex_formation | KLMA_10710_folding [endoplasmic reticulum] -> r 1278 4 complex [cytoplasm] | several | - | - | -
r_1279_1_complex_formation | KLMA_10257_folding [endoplasmic reticulum] -> r 1279 1 complex [cytoplasm] | several | - | - | -
r_1279_2_complex_formation | KLMA_70251_folding [endoplasmic reticulum] -> r 1279 2 complex [cytoplasm] | several | - | - | -
r_1279_3_complex_formation | KLMA_40573_folding [endoplasmic reticulum] -> r 1279 3 complex [cytoplasm] | several | - | - | -
r_1280_10_complex_formation | KLMA_10811_folding [endoplasmic reticulum] -> r 1280 10 complex [cytoplasm] | several | - | - | -
r_1280_12_complex_formation | KLMA_50087_folding [endoplasmic reticulum] -> r 1280 12 complex [cytoplasm] | several | - | - | -
r_1280_2_complex_formation | KLMA_30456_folding [endoplasmic reticulum] -> r 1280 2 complex [cytoplasm] | several | - | - | -
r_1286_1_complex_formation | KLMA_10257_folding [endoplasmic reticulum] -> r 1286 1 complex [cytoplasm] | several | - | - | -
r_1286_2_complex_formation | KLMA_70251_folding [endoplasmic reticulum] -> r 1286 2 complex [cytoplasm] | several | - | - | -
r_1286_3_complex_formation | KLMA_40573_folding [endoplasmic reticulum] -> r 1286 3 complex [cytoplasm] | several | - | - | -
r_1287_10_complex_formation | KLMA_10811_folding [endoplasmic reticulum] -> r 1287 10 complex [cytoplasm] | several | - | - | -
r_1287_12_complex_formation | KLMA_50087_folding [endoplasmic reticulum] -> r 1287 12 complex [cytoplasm] | several | - | - | -
r_1287_2_complex_formation | KLMA_30456_folding [endoplasmic reticulum] -> r 1287 2 complex [cytoplasm] | several | - | - | -
r_1288_4_complex_formation | KLMA_10710_folding [endoplasmic reticulum] -> r 1288 4 complex [cytoplasm] | several | - | - | -
r_1289_1_complex_formation | KLMA_10257_folding [endoplasmic reticulum] -> r 1289 1 complex [cytoplasm] | several | - | - | -
r_1289_2_complex_formation | KLMA_70251_folding [endoplasmic reticulum] -> r 1289 2 complex [cytoplasm] | several | - | - | -
r_1289_3_complex_formation | KLMA_40573_folding [endoplasmic reticulum] -> r 1289 3 complex [cytoplasm] | several | - | - | -
r_1290_10_complex_formation | KLMA_10811_folding [endoplasmic reticulum] -> r 1290 10 complex [cytoplasm] | several | - | - | -
r_1290_12_complex_formation | KLMA_50087_folding [endoplasmic reticulum] -> r 1290 12 complex [cytoplasm] | several | - | - | -
r_1290_2_complex_formation | KLMA_30456_folding [endoplasmic reticulum] -> r 1290 2 complex [cytoplasm] | several | - | - | -
r_1299_1_complex_formation | KLMA_10257_folding [endoplasmic reticulum] -> r 1299 1 complex [cytoplasm] | several | - | - | -
r_1299_2_complex_formation | KLMA_70251_folding [endoplasmic reticulum] -> r 1299 2 complex [cytoplasm] | several | - | - | -
r_1299_3_complex_formation | KLMA_40573_folding [endoplasmic reticulum] -> r 1299 3 complex [cytoplasm] | several | - | - | -
r_1300_1_complex_formation | KLMA_30456_folding [endoplasmic reticulum] -> r 1300 1 complex [cytoplasm] | several | - | - | -
r_1300_11_complex_formation | KLMA_50087_folding [endoplasmic reticulum] -> r 1300 11 complex [cytoplasm] | several | - | - | -
r_1300_9_complex_formation | KLMA_10811_folding [endoplasmic reticulum] -> r 1300 9 complex [cytoplasm] | several | - | - | -
r_1301_1_complex_formation | KLMA_10257_folding [endoplasmic reticulum] -> r 1301 1 complex [cytoplasm] | several | - | - | -
r_1301_2_complex_formation | KLMA_70251_folding [endoplasmic reticulum] -> r 1301 2 complex [cytoplasm] | several | - | - | -
r_1301_3_complex_formation | KLMA_40573_folding [endoplasmic reticulum] -> r 1301 3 complex [cytoplasm] | several | - | - | -
r_1302_10_complex_formation | KLMA_10811_folding [endoplasmic reticulum] -> r 1302 10 complex [cytoplasm] | several | - | - | -
r_1302_12_complex_formation | KLMA_50087_folding [endoplasmic reticulum] -> r 1302 12 complex [cytoplasm] | several | - | - | -
r_1302_2_complex_formation | KLMA_30456_folding [endoplasmic reticulum] -> r 1302 2 complex [cytoplasm] | several | - | - | -
r_1307_4_complex_formation | KLMA_10710_folding [endoplasmic reticulum] -> r 1307 4 complex [cytoplasm] | several | - | - | -
r_1308_4_complex_formation | KLMA_10710_folding [endoplasmic reticulum] -> r 1308 4 complex [cytoplasm] | several | - | - | -
r_1318_3_complex_formation | KLMA_10102_folding [vacuolar membrane] -> r 1318 3 complex [cytoplasm] | several | - | - | -
r_1318_4_complex_formation | KLMA_70424_folding [vacuolar membrane] -> r 1318 4 complex [cytoplasm] | several | - | - | -
r_1318_5_complex_formation | KLMA_80233_folding [vacuolar membrane] -> r 1318 5 complex [cytoplasm] | several | - | - | -
r_1319_3_fwd_complex_formation | KLMA_10102_folding [vacuolar membrane] -> r 1319 3 fwd complex [cytoplasm] | several | - | - | -
r_1319_3_rvs_complex_formation | KLMA_10102_folding [vacuolar membrane] -> r 1319 3 rvs complex [cytoplasm] | several | - | - | -
r_1319_4_fwd_complex_formation | KLMA_70424_folding [vacuolar membrane] -> r 1319 4 fwd complex [cytoplasm] | several | - | - | -
r_1319_4_rvs_complex_formation | KLMA_70424_folding [vacuolar membrane] -> r 1319 4 rvs complex [cytoplasm] | several | - | - | -
r_1319_5_fwd_complex_formation | KLMA_80233_folding [vacuolar membrane] -> r 1319 5 fwd complex [cytoplasm] | several | - | - | -
r_1319_5_rvs_complex_formation | KLMA_80233_folding [vacuolar membrane] -> r 1319 5 rvs complex [cytoplasm] | several | - | - | -
r_1327_3_complex_formation | KLMA_10102_folding [vacuolar membrane] -> r 1327 3 complex [cytoplasm] | several | - | - | -
r_1327_4_complex_formation | KLMA_70424_folding [vacuolar membrane] -> r 1327 4 complex [cytoplasm] | several | - | - | -
r_1327_5_complex_formation | KLMA_80233_folding [vacuolar membrane] -> r 1327 5 complex [cytoplasm] | several | - | - | -
r_1330_3_complex_formation | KLMA_10102_folding [vacuolar membrane] -> r 1330 3 complex [cytoplasm] | several | - | - | -
r_1330_4_complex_formation | KLMA_70424_folding [vacuolar membrane] -> r 1330 4 complex [cytoplasm] | several | - | - | -
r_1330_5_complex_formation | KLMA_80233_folding [vacuolar membrane] -> r 1330 5 complex [cytoplasm] | several | - | - | -
r_1341_2_fwd_complex_formation | KLMA 60073 folding [vacuole] -> r 1341 2 fwd complex [cytoplasm] | several | - | - | -
r_1341_2_rvs_complex_formation | KLMA 60073 folding [vacuole] -> r 1341 2 rvs complex [cytoplasm] | several | - | - | -
r_1342_3_complex_formation | KLMA_10102_folding [vacuolar membrane] -> r 1342 3 complex [cytoplasm] | several | - | - | -
r_1342_4_complex_formation | KLMA_70424_folding [vacuolar membrane] -> r 1342 4 complex [cytoplasm] | several | - | - | -
r_1342_5_complex_formation | KLMA_80233_folding [vacuolar membrane] -> r 1342 5 complex [cytoplasm] | several | - | - | -
r_1354_3_complex_formation | KLMA_10102_folding [vacuolar membrane] -> r 1354 3 complex [cytoplasm] | several | - | - | -
r_1354_31_complex_formation | KLMA_60557_folding [vacuolar membrane] -> r 1354 31 complex [cytoplasm] | several | - | - | -
r_1354_4_complex_formation | KLMA_70424_folding [vacuolar membrane] -> r 1354 4 complex [cytoplasm] | several | - | - | -
r_1354_5_complex_formation | KLMA_80233_folding [vacuolar membrane] -> r 1354 5 complex [cytoplasm] | several | - | - | -
r_1356_3_complex_formation | KLMA_10102_folding [vacuolar membrane] -> r 1356 3 complex [cytoplasm] | several | - | - | -
r_1357_3_complex_formation | KLMA_20681_folding [vacuolar membrane] -> r 1357 3 complex [cytoplasm] | several | - | - | -
r_1357_32_complex_formation | KLMA_60557_folding [vacuolar membrane] -> r 1357 32 complex [cytoplasm] | several | - | - | -
r_1357_4_complex_formation | KLMA_10102_folding [vacuolar membrane] -> r 1357 4 complex [cytoplasm] | several | - | - | -
r_1357_5_complex_formation | KLMA_70424_folding [vacuolar membrane] -> r 1357 5 complex [cytoplasm] | several | - | - | -
r_1357_6_complex_formation | KLMA_80233_folding [vacuolar membrane] -> r 1357 6 complex [cytoplasm] | several | - | - | -
r_1358_1_complex_formation | KLMA_10102_folding [vacuolar membrane] -> r 1358 1 complex [cytoplasm] | several | - | - | -
r_1361_3_complex_formation | KLMA_10102_folding [vacuolar membrane] -> r 1361 3 complex [cytoplasm] | several | - | - | -
r_1361_31_complex_formation | KLMA_60557_folding [vacuolar membrane] -> r 1361 31 complex [cytoplasm] | several | - | - | -
r_1361_4_complex_formation | KLMA_70424_folding [vacuolar membrane] -> r 1361 4 complex [cytoplasm] | several | - | - | -
r_1361_5_complex_formation | KLMA_80233_folding [vacuolar membrane] -> r 1361 5 complex [cytoplasm] | several | - | - | -
r_1362_3_complex_formation | KLMA_10102_folding [vacuolar membrane] -> r 1362 3 complex [cytoplasm] | several | - | - | -
r_1363_3_complex_formation | KLMA_20681_folding [vacuolar membrane] -> r 1363 3 complex [cytoplasm] | several | - | - | -
r_1363_32_complex_formation | KLMA_60557_folding [vacuolar membrane] -> r 1363 32 complex [cytoplasm] | several | - | - | -
r_1363_4_complex_formation | KLMA_10102_folding [vacuolar membrane] -> r 1363 4 complex [cytoplasm] | several | - | - | -
r_1363_5_complex_formation | KLMA_70424_folding [vacuolar membrane] -> r 1363 5 complex [cytoplasm] | several | - | - | -
r_1363_6_complex_formation | KLMA_80233_folding [vacuolar membrane] -> r 1363 6 complex [cytoplasm] | several | - | - | -
r_1364_3_complex_formation | KLMA_10102_folding [vacuolar membrane] -> r 1364 3 complex [cytoplasm] | several | - | - | -
r_1364_30_complex_formation | KLMA_60557_folding [vacuolar membrane] -> r 1364 30 complex [cytoplasm] | several | - | - | -
r_1364_4_complex_formation | KLMA_70424_folding [vacuolar membrane] -> r 1364 4 complex [cytoplasm] | several | - | - | -
r_1364_5_complex_formation | KLMA_80233_folding [vacuolar membrane] -> r 1364 5 complex [cytoplasm] | several | - | - | -
r_1365_3_complex_formation | KLMA_10102_folding [vacuolar membrane] -> r 1365 3 complex [cytoplasm] | several | - | - | -
r_1365_4_complex_formation | KLMA_70424_folding [vacuolar membrane] -> r 1365 4 complex [cytoplasm] | several | - | - | -
r_1365_5_complex_formation | KLMA_80233_folding [vacuolar membrane] -> r 1365 5 complex [cytoplasm] | several | - | - | -
r_1366_1_complex_formation | KLMA_20681_folding [vacuolar membrane] -> r 1366 1 complex [cytoplasm] | several | - | - | -
r_1366_2_complex_formation | KLMA_60557_folding [vacuolar membrane] -> r 1366 2 complex [cytoplasm] | several | - | - | -
r_1367_3_complex_formation | KLMA_20681_folding [vacuolar membrane] -> r 1367 3 complex [cytoplasm] | several | - | - | -
r_1367_32_complex_formation | KLMA_60557_folding [vacuolar membrane] -> r 1367 32 complex [cytoplasm] | several | - | - | -
r_1367_4_complex_formation | KLMA_10102_folding [vacuolar membrane] -> r 1367 4 complex [cytoplasm] | several | - | - | -
r_1367_5_complex_formation | KLMA_70424_folding [vacuolar membrane] -> r 1367 5 complex [cytoplasm] | several | - | - | -
r_1367_6_complex_formation | KLMA_80233_folding [vacuolar membrane] -> r 1367 6 complex [cytoplasm] | several | - | - | -
r_1368_3_complex_formation | KLMA_10102_folding [vacuolar membrane] -> r 1368 3 complex [cytoplasm] | several | - | - | -
r_1368_30_complex_formation | KLMA_60557_folding [vacuolar membrane] -> r 1368 30 complex [cytoplasm] | several | - | - | -
r_1369_3_complex_formation | KLMA_10102_folding [vacuolar membrane] -> r 1369 3 complex [cytoplasm] | several | - | - | -
r_1369_31_complex_formation | KLMA_60557_folding [vacuolar membrane] -> r 1369 31 complex [cytoplasm] | several | - | - | -
r_1369_4_complex_formation | KLMA_70424_folding [vacuolar membrane] -> r 1369 4 complex [cytoplasm] | several | - | - | -
r_1369_5_complex_formation | KLMA_80233_folding [vacuolar membrane] -> r 1369 5 complex [cytoplasm] | several | - | - | -
r_1371_3_complex_formation | KLMA_10102_folding [vacuolar membrane] -> r 1371 3 complex [cytoplasm] | several | - | - | -
r_1371_31_complex_formation | KLMA_60557_folding [vacuolar membrane] -> r 1371 31 complex [cytoplasm] | several | - | - | -
r_1371_4_complex_formation | KLMA_70424_folding [vacuolar membrane] -> r 1371 4 complex [cytoplasm] | several | - | - | -
r_1371_5_complex_formation | KLMA_80233_folding [vacuolar membrane] -> r 1371 5 complex [cytoplasm] | several | - | - | -
r_1372_2_fwd_complex_formation | KLMA 60073 folding [vacuole] -> r 1372 2 fwd complex [cytoplasm] | several | - | - | -
r_1372_2_rvs_complex_formation | KLMA 60073 folding [vacuole] -> r 1372 2 rvs complex [cytoplasm] | several | - | - | -
r_1373_3_complex_formation | KLMA_10102_folding [vacuolar membrane] -> r 1373 3 complex [cytoplasm] | several | - | - | -
r_1373_31_complex_formation | KLMA_60557_folding [vacuolar membrane] -> r 1373 31 complex [cytoplasm] | several | - | - | -
r_1373_4_complex_formation | KLMA_70424_folding [vacuolar membrane] -> r 1373 4 complex [cytoplasm] | several | - | - | -
r_1373_5_complex_formation | KLMA_80233_folding [vacuolar membrane] -> r 1373 5 complex [cytoplasm] | several | - | - | -
r_1374_3_complex_formation | KLMA_10102_folding [vacuolar membrane] -> r 1374 3 complex [cytoplasm] | several | - | - | -
r_1374_4_complex_formation | KLMA_70424_folding [vacuolar membrane] -> r 1374 4 complex [cytoplasm] | several | - | - | -
r_1374_5_complex_formation | KLMA_80233_folding [vacuolar membrane] -> r 1374 5 complex [cytoplasm] | several | - | - | -
r_1375_3_complex_formation | KLMA_10102_folding [vacuolar membrane] -> r 1375 3 complex [cytoplasm] | several | - | - | -
r_1375_31_complex_formation | KLMA_60557_folding [vacuolar membrane] -> r 1375 31 complex [cytoplasm] | several | - | - | -
r_1375_4_complex_formation | KLMA_70424_folding [vacuolar membrane] -> r 1375 4 complex [cytoplasm] | several | - | - | -
r_1375_5_complex_formation | KLMA_80233_folding [vacuolar membrane] -> r 1375 5 complex [cytoplasm] | several | - | - | -
r_1376_3_complex_formation | KLMA_10102_folding [vacuolar membrane] -> r 1376 3 complex [cytoplasm] | several | - | - | -
r_1376_30_complex_formation | KLMA_60557_folding [vacuolar membrane] -> r 1376 30 complex [cytoplasm] | several | - | - | -
r_1376_4_complex_formation | KLMA_70424_folding [vacuolar membrane] -> r 1376 4 complex [cytoplasm] | several | - | - | -
r_1376_5_complex_formation | KLMA_80233_folding [vacuolar membrane] -> r 1376 5 complex [cytoplasm] | several | - | - | -
r_1377_3_complex_formation | KLMA_20681_folding [vacuolar membrane] -> r 1377 3 complex [cytoplasm] | several | - | - | -
r_1377_32_complex_formation | KLMA_60557_folding [vacuolar membrane] -> r 1377 32 complex [cytoplasm] | several | - | - | -
r_1377_4_complex_formation | KLMA_10102_folding [vacuolar membrane] -> r 1377 4 complex [cytoplasm] | several | - | - | -
r_1377_5_complex_formation | KLMA_70424_folding [vacuolar membrane] -> r 1377 5 complex [cytoplasm] | several | - | - | -
r_1377_6_complex_formation | KLMA_80233_folding [vacuolar membrane] -> r 1377 6 complex [cytoplasm] | several | - | - | -
r_1378_3_complex_formation | KLMA_20681_folding [vacuolar membrane] -> r 1378 3 complex [cytoplasm] | several | - | - | -
r_1378_32_complex_formation | KLMA_60557_folding [vacuolar membrane] -> r 1378 32 complex [cytoplasm] | several | - | - | -
r_1378_4_complex_formation | KLMA_10102_folding [vacuolar membrane] -> r 1378 4 complex [cytoplasm] | several | - | - | -
r_1378_5_complex_formation | KLMA_70424_folding [vacuolar membrane] -> r 1378 5 complex [cytoplasm] | several | - | - | -
r_1378_6_complex_formation | KLMA_80233_folding [vacuolar membrane] -> r 1378 6 complex [cytoplasm] | several | - | - | -
r_1379_3_complex_formation | KLMA_10102_folding [vacuolar membrane] -> r 1379 3 complex [cytoplasm] | several | - | - | -
r_1379_31_complex_formation | KLMA_60557_folding [vacuolar membrane] -> r 1379 31 complex [cytoplasm] | several | - | - | -
r_1379_4_complex_formation | KLMA_70424_folding [vacuolar membrane] -> r 1379 4 complex [cytoplasm] | several | - | - | -
r_1379_5_complex_formation | KLMA_80233_folding [vacuolar membrane] -> r 1379 5 complex [cytoplasm] | several | - | - | -
r_1383_7_fwd_complex_formation | KLMA 30672 folding [vacuole] -> r 1383 7 fwd complex [cytoplasm] | several | - | - | -
r_1383_7_rvs_complex_formation | KLMA 30672 folding [vacuole] -> r 1383 7 rvs complex [cytoplasm] | several | - | - | -
r_1389_2_fwd_complex_formation | KLMA 60073 folding [vacuole] -> r 1389 2 fwd complex [cytoplasm] | several | - | - | -
r_1389_2_rvs_complex_formation | KLMA 60073 folding [vacuole] -> r 1389 2 rvs complex [cytoplasm] | several | - | - | -
r_1401_3_complex_formation | KLMA_10102_folding [vacuolar membrane] -> r 1401 3 complex [cytoplasm] | several | - | - | -
r_1401_4_complex_formation | KLMA_70424_folding [vacuolar membrane] -> r 1401 4 complex [cytoplasm] | several | - | - | -
r_1401_5_complex_formation | KLMA_80233_folding [vacuolar membrane] -> r 1401 5 complex [cytoplasm] | several | - | - | -
r_1402_3_complex_formation | KLMA_10102_folding [vacuolar membrane] -> r 1402 3 complex [cytoplasm] | several | - | - | -
r_1402_4_complex_formation | KLMA_70424_folding [vacuolar membrane] -> r 1402 4 complex [cytoplasm] | several | - | - | -
r_1402_5_complex_formation | KLMA_80233_folding [vacuolar membrane] -> r 1402 5 complex [cytoplasm] | several | - | - | -
r_1403_3_complex_formation | KLMA_10102_folding [vacuolar membrane] -> r 1403 3 complex [cytoplasm] | several | - | - | -
r_1403_4_complex_formation | KLMA_70424_folding [vacuolar membrane] -> r 1403 4 complex [cytoplasm] | several | - | - | -
r_1403_5_complex_formation | KLMA_80233_folding [vacuolar membrane] -> r 1403 5 complex [cytoplasm] | several | - | - | -
r_1478_13_fwd_complex_formation | KLMA 30672 folding [vacuole] -> r 1478 13 fwd complex [cytoplasm] | several | - | - | -
r_1478_13_rvs_complex_formation | KLMA 30672 folding [vacuole] -> r 1478 13 rvs complex [cytoplasm] | several | - | - | -
r_1510_1_fwd_complex_formation | KLMA_20691_folding [endoplasmic reticulum] -> r 1510 1 fwd complex [cytoplasm] | several | - | - | -
r_1510_1_rvs_complex_formation | KLMA_20691_folding [endoplasmic reticulum] -> r 1510 1 rvs complex [cytoplasm] | several | - | - | -
r_1510_6_fwd_complex_formation | KLMA 10712 folding [mitochondrion] -> r 1510 6 fwd complex [cytoplasm] | several | - | - | -
r_1510_6_rvs_complex_formation | KLMA 10712 folding [mitochondrion] -> r 1510 6 rvs complex [cytoplasm] | several | - | - | -
r_1510_7_fwd_complex_formation | KLMA 50274 folding [mitochondrion] -> r 1510 7 fwd complex [cytoplasm] | several | - | - | -
r_1510_7_rvs_complex_formation | KLMA 50274 folding [mitochondrion] -> r 1510 7 rvs complex [cytoplasm] | several | - | - | -
r_1511_1_fwd_complex_formation | KLMA_20691_folding [endoplasmic reticulum] -> r 1511 1 fwd complex [cytoplasm] | several | - | - | -
r_1511_1_rvs_complex_formation | KLMA_20691_folding [endoplasmic reticulum] -> r 1511 1 rvs complex [cytoplasm] | several | - | - | -
r_1511_7_fwd_complex_formation | KLMA 10712 folding [mitochondrion] -> r 1511 7 fwd complex [cytoplasm] | several | - | - | -
r_1511_7_rvs_complex_formation | KLMA 10712 folding [mitochondrion] -> r 1511 7 rvs complex [cytoplasm] | several | - | - | -
r_1511_8_fwd_complex_formation | KLMA 50274 folding [mitochondrion] -> r 1511 8 fwd complex [cytoplasm] | several | - | - | -
r_1511_8_rvs_complex_formation | KLMA 50274 folding [mitochondrion] -> r 1511 8 rvs complex [cytoplasm] | several | - | - | -
r_1512_1_fwd_complex_formation | KLMA_20691_folding [endoplasmic reticulum] -> r 1512 1 fwd complex [cytoplasm] | several | - | - | -
r_1512_1_rvs_complex_formation | KLMA_20691_folding [endoplasmic reticulum] -> r 1512 1 rvs complex [cytoplasm] | several | - | - | -
r_1512_7_fwd_complex_formation | KLMA 10712 folding [mitochondrion] -> r 1512 7 fwd complex [cytoplasm] | several | - | - | -
r_1512_7_rvs_complex_formation | KLMA 10712 folding [mitochondrion] -> r 1512 7 rvs complex [cytoplasm] | several | - | - | -
r_1512_8_fwd_complex_formation | KLMA 50274 folding [mitochondrion] -> r 1512 8 fwd complex [cytoplasm] | several | - | - | -
r_1512_8_rvs_complex_formation | KLMA 50274 folding [mitochondrion] -> r 1512 8 rvs complex [cytoplasm] | several | - | - | -
r_1517_1_fwd_complex_formation | KLMA_20691_folding [endoplasmic reticulum] -> r 1517 1 fwd complex [cytoplasm] | several | - | - | -
r_1517_1_rvs_complex_formation | KLMA_20691_folding [endoplasmic reticulum] -> r 1517 1 rvs complex [cytoplasm] | several | - | - | -
r_1517_7_fwd_complex_formation | KLMA 10712 folding [mitochondrion] -> r 1517 7 fwd complex [cytoplasm] | several | - | - | -
r_1517_7_rvs_complex_formation | KLMA 10712 folding [mitochondrion] -> r 1517 7 rvs complex [cytoplasm] | several | - | - | -
r_1517_8_fwd_complex_formation | KLMA 50274 folding [mitochondrion] -> r 1517 8 fwd complex [cytoplasm] | several | - | - | -
r_1517_8_rvs_complex_formation | KLMA 50274 folding [mitochondrion] -> r 1517 8 rvs complex [cytoplasm] | several | - | - | -
r_1518_1_fwd_complex_formation | KLMA_20691_folding [endoplasmic reticulum] -> r 1518 1 fwd complex [cytoplasm] | several | - | - | -
r_1518_1_rvs_complex_formation | KLMA_20691_folding [endoplasmic reticulum] -> r 1518 1 rvs complex [cytoplasm] | several | - | - | -
r_1518_7_fwd_complex_formation | KLMA 10712 folding [mitochondrion] -> r 1518 7 fwd complex [cytoplasm] | several | - | - | -
r_1518_7_rvs_complex_formation | KLMA 10712 folding [mitochondrion] -> r 1518 7 rvs complex [cytoplasm] | several | - | - | -
r_1518_8_fwd_complex_formation | KLMA 50274 folding [mitochondrion] -> r 1518 8 fwd complex [cytoplasm] | several | - | - | -
r_1518_8_rvs_complex_formation | KLMA 50274 folding [mitochondrion] -> r 1518 8 rvs complex [cytoplasm] | several | - | - | -
r_1519_1_fwd_complex_formation | KLMA_20691_folding [endoplasmic reticulum] -> r 1519 1 fwd complex [cytoplasm] | several | - | - | -
r_1519_1_rvs_complex_formation | KLMA_20691_folding [endoplasmic reticulum] -> r 1519 1 rvs complex [cytoplasm] | several | - | - | -
r_1519_6_fwd_complex_formation | KLMA 10712 folding [mitochondrion] -> r 1519 6 fwd complex [cytoplasm] | several | - | - | -
r_1519_6_rvs_complex_formation | KLMA 10712 folding [mitochondrion] -> r 1519 6 rvs complex [cytoplasm] | several | - | - | -
r_1519_7_fwd_complex_formation | KLMA 50274 folding [mitochondrion] -> r 1519 7 fwd complex [cytoplasm] | several | - | - | -
r_1519_7_rvs_complex_formation | KLMA 50274 folding [mitochondrion] -> r 1519 7 rvs complex [cytoplasm] | several | - | - | -
r_1528_1_fwd_complex_formation | KLMA_20691_folding [endoplasmic reticulum] -> r 1528 1 fwd complex [cytoplasm] | several | - | - | -
r_1528_1_rvs_complex_formation | KLMA_20691_folding [endoplasmic reticulum] -> r 1528 1 rvs complex [cytoplasm] | several | - | - | -
r_1528_6_fwd_complex_formation | KLMA 10712 folding [mitochondrion] -> r 1528 6 fwd complex [cytoplasm] | several | - | - | -
r_1528_6_rvs_complex_formation | KLMA 10712 folding [mitochondrion] -> r 1528 6 rvs complex [cytoplasm] | several | - | - | -
r_1528_7_fwd_complex_formation | KLMA 50274 folding [mitochondrion] -> r 1528 7 fwd complex [cytoplasm] | several | - | - | -
r_1528_7_rvs_complex_formation | KLMA 50274 folding [mitochondrion] -> r 1528 7 rvs complex [cytoplasm] | several | - | - | -
r_1544_1_fwd_complex_formation | KLMA_20691_folding [endoplasmic reticulum] -> r 1544 1 fwd complex [cytoplasm] | several | - | - | -
r_1544_1_rvs_complex_formation | KLMA_20691_folding [endoplasmic reticulum] -> r 1544 1 rvs complex [cytoplasm] | several | - | - | -
r_1544_6_fwd_complex_formation | KLMA 10712 folding [mitochondrion] -> r 1544 6 fwd complex [cytoplasm] | several | - | - | -
r_1544_6_rvs_complex_formation | KLMA 10712 folding [mitochondrion] -> r 1544 6 rvs complex [cytoplasm] | several | - | - | -
r_1544_7_fwd_complex_formation | KLMA 50274 folding [mitochondrion] -> r 1544 7 fwd complex [cytoplasm] | several | - | - | -
r_1544_7_rvs_complex_formation | KLMA 50274 folding [mitochondrion] -> r 1544 7 rvs complex [cytoplasm] | several | - | - | -
r_1554_12_fwd_complex_formation | KLMA 10712 folding [mitochondrion] -> r 1554 12 fwd complex [cytoplasm] | several | - | - | -
r_1554_12_rvs_complex_formation | KLMA 10712 folding [mitochondrion] -> r 1554 12 rvs complex [cytoplasm] | several | - | - | -
r_1554_13_fwd_complex_formation | KLMA 50274 folding [mitochondrion] -> r 1554 13 fwd complex [cytoplasm] | several | - | - | -
r_1554_13_rvs_complex_formation | KLMA 50274 folding [mitochondrion] -> r 1554 13 rvs complex [cytoplasm] | several | - | - | -
r_1554_6_fwd_complex_formation | KLMA_20691_folding [endoplasmic reticulum] -> r 1554 6 fwd complex [cytoplasm] | several | - | - | -
r_1554_6_rvs_complex_formation | KLMA_20691_folding [endoplasmic reticulum] -> r 1554 6 rvs complex [cytoplasm] | several | - | - | -
r_1559_3_complex_formation | KLMA_10102_folding [vacuolar membrane] -> r 1559 3 complex [cytoplasm] | several | - | - | -
r_1559_4_complex_formation | KLMA_70424_folding [vacuolar membrane] -> r 1559 4 complex [cytoplasm] | several | - | - | -
r_1559_5_complex_formation | KLMA_80233_folding [vacuolar membrane] -> r 1559 5 complex [cytoplasm] | several | - | - | -
r_1560_3_complex_formation | KLMA_10102_folding [vacuolar membrane] -> r 1560 3 complex [cytoplasm] | several | - | - | -
r_1560_4_complex_formation | KLMA_70424_folding [vacuolar membrane] -> r 1560 4 complex [cytoplasm] | several | - | - | -
r_1560_5_complex_formation | KLMA_80233_folding [vacuolar membrane] -> r 1560 5 complex [cytoplasm] | several | - | - | -
r_1565_1_fwd_complex_formation | KLMA_20691_folding [endoplasmic reticulum] -> r 1565 1 fwd complex [cytoplasm] | several | - | - | -
r_1565_1_rvs_complex_formation | KLMA_20691_folding [endoplasmic reticulum] -> r 1565 1 rvs complex [cytoplasm] | several | - | - | -
r_1565_6_fwd_complex_formation | KLMA 10712 folding [mitochondrion] -> r 1565 6 fwd complex [cytoplasm] | several | - | - | -
r_1565_6_rvs_complex_formation | KLMA 10712 folding [mitochondrion] -> r 1565 6 rvs complex [cytoplasm] | several | - | - | -
r_1565_7_fwd_complex_formation | KLMA 50274 folding [mitochondrion] -> r 1565 7 fwd complex [cytoplasm] | several | - | - | -
r_1565_7_rvs_complex_formation | KLMA 50274 folding [mitochondrion] -> r 1565 7 rvs complex [cytoplasm] | several | - | - | -
r_1566_2_fwd_complex_formation | KLMA_20691_folding [endoplasmic reticulum] -> r 1566 2 fwd complex [cytoplasm] | several | - | - | -
r_1566_2_rvs_complex_formation | KLMA_20691_folding [endoplasmic reticulum] -> r 1566 2 rvs complex [cytoplasm] | several | - | - | -
r_1566_7_fwd_complex_formation | KLMA 10712 folding [mitochondrion] -> r 1566 7 fwd complex [cytoplasm] | several | - | - | -
r_1566_7_rvs_complex_formation | KLMA 10712 folding [mitochondrion] -> r 1566 7 rvs complex [cytoplasm] | several | - | - | -
r_1566_8_fwd_complex_formation | KLMA 50274 folding [mitochondrion] -> r 1566 8 fwd complex [cytoplasm] | several | - | - | -
r_1566_8_rvs_complex_formation | KLMA 50274 folding [mitochondrion] -> r 1566 8 rvs complex [cytoplasm] | several | - | - | -
r_1570_1_fwd_complex_formation | KLMA_20691_folding [endoplasmic reticulum] -> r 1570 1 fwd complex [cytoplasm] | several | - | - | -
r_1570_1_rvs_complex_formation | KLMA_20691_folding [endoplasmic reticulum] -> r 1570 1 rvs complex [cytoplasm] | several | - | - | -
r_1570_6_fwd_complex_formation | KLMA 10712 folding [mitochondrion] -> r 1570 6 fwd complex [cytoplasm] | several | - | - | -
r_1570_6_rvs_complex_formation | KLMA 10712 folding [mitochondrion] -> r 1570 6 rvs complex [cytoplasm] | several | - | - | -
r_1570_7_fwd_complex_formation | KLMA 50274 folding [mitochondrion] -> r 1570 7 fwd complex [cytoplasm] | several | - | - | -
r_1570_7_rvs_complex_formation | KLMA 50274 folding [mitochondrion] -> r 1570 7 rvs complex [cytoplasm] | several | - | - | -
r_1571_1_fwd_complex_formation | KLMA_20691_folding [endoplasmic reticulum] -> r 1571 1 fwd complex [cytoplasm] | several | - | - | -
r_1571_1_rvs_complex_formation | KLMA_20691_folding [endoplasmic reticulum] -> r 1571 1 rvs complex [cytoplasm] | several | - | - | -
r_1571_6_fwd_complex_formation | KLMA 10712 folding [mitochondrion] -> r 1571 6 fwd complex [cytoplasm] | several | - | - | -
r_1571_6_rvs_complex_formation | KLMA 10712 folding [mitochondrion] -> r 1571 6 rvs complex [cytoplasm] | several | - | - | -
r_1571_7_fwd_complex_formation | KLMA 50274 folding [mitochondrion] -> r 1571 7 fwd complex [cytoplasm] | several | - | - | -
r_1571_7_rvs_complex_formation | KLMA 50274 folding [mitochondrion] -> r 1571 7 rvs complex [cytoplasm] | several | - | - | -
r_1573_1_fwd_complex_formation | KLMA_20691_folding [endoplasmic reticulum] -> r 1573 1 fwd complex [cytoplasm] | several | - | - | -
r_1573_1_rvs_complex_formation | KLMA_20691_folding [endoplasmic reticulum] -> r 1573 1 rvs complex [cytoplasm] | several | - | - | -
r_1573_5_fwd_complex_formation | KLMA 10712 folding [mitochondrion] -> r 1573 5 fwd complex [cytoplasm] | several | - | - | -
r_1573_5_rvs_complex_formation | KLMA 10712 folding [mitochondrion] -> r 1573 5 rvs complex [cytoplasm] | several | - | - | -
r_1573_6_fwd_complex_formation | KLMA 50274 folding [mitochondrion] -> r 1573 6 fwd complex [cytoplasm] | several | - | - | -
r_1573_6_rvs_complex_formation | KLMA 50274 folding [mitochondrion] -> r 1573 6 rvs complex [cytoplasm] | several | - | - | -
r_1580_1_fwd_complex_formation | KLMA_20691_folding [endoplasmic reticulum] -> r 1580 1 fwd complex [cytoplasm] | several | - | - | -
r_1580_1_rvs_complex_formation | KLMA_20691_folding [endoplasmic reticulum] -> r 1580 1 rvs complex [cytoplasm] | several | - | - | -
r_1580_6_fwd_complex_formation | KLMA 10712 folding [mitochondrion] -> r 1580 6 fwd complex [cytoplasm] | several | - | - | -
r_1580_6_rvs_complex_formation | KLMA 10712 folding [mitochondrion] -> r 1580 6 rvs complex [cytoplasm] | several | - | - | -
r_1580_7_fwd_complex_formation | KLMA 50274 folding [mitochondrion] -> r 1580 7 fwd complex [cytoplasm] | several | - | - | -
r_1580_7_rvs_complex_formation | KLMA 50274 folding [mitochondrion] -> r 1580 7 rvs complex [cytoplasm] | several | - | - | -
r_1591_3_fwd_complex_formation | KLMA 30224 folding [nucleus] -> r 1591 3 fwd complex [cytoplasm] | several | - | - | -
r_1591_3_rvs_complex_formation | KLMA 30224 folding [nucleus] -> r 1591 3 rvs complex [cytoplasm] | several | - | - | -
r_1591_4_fwd_complex_formation | KLMA 50469 folding [mitochondrion] -> r 1591 4 fwd complex [cytoplasm] | several | - | - | -
r_1591_4_rvs_complex_formation | KLMA 50469 folding [mitochondrion] -> r 1591 4 rvs complex [cytoplasm] | several | - | - | -
r_1608_1_fwd_complex_formation | KLMA_20691_folding [endoplasmic reticulum] -> r 1608 1 fwd complex [cytoplasm] | several | - | - | -
r_1608_1_rvs_complex_formation | KLMA_20691_folding [endoplasmic reticulum] -> r 1608 1 rvs complex [cytoplasm] | several | - | - | -
r_1608_8_fwd_complex_formation | KLMA 10712 folding [mitochondrion] -> r 1608 8 fwd complex [cytoplasm] | several | - | - | -
r_1608_8_rvs_complex_formation | KLMA 10712 folding [mitochondrion] -> r 1608 8 rvs complex [cytoplasm] | several | - | - | -
r_1608_9_fwd_complex_formation | KLMA 50274 folding [mitochondrion] -> r 1608 9 fwd complex [cytoplasm] | several | - | - | -
r_1608_9_rvs_complex_formation | KLMA 50274 folding [mitochondrion] -> r 1608 9 rvs complex [cytoplasm] | several | - | - | -
r_1610_1_fwd_complex_formation | KLMA_20691_folding [endoplasmic reticulum] -> r 1610 1 fwd complex [cytoplasm] | several | - | - | -
r_1610_1_rvs_complex_formation | KLMA_20691_folding [endoplasmic reticulum] -> r 1610 1 rvs complex [cytoplasm] | several | - | - | -
r_1610_6_fwd_complex_formation | KLMA 10712 folding [mitochondrion] -> r 1610 6 fwd complex [cytoplasm] | several | - | - | -
r_1610_6_rvs_complex_formation | KLMA 10712 folding [mitochondrion] -> r 1610 6 rvs complex [cytoplasm] | several | - | - | -
r_1610_7_fwd_complex_formation | KLMA 50274 folding [mitochondrion] -> r 1610 7 fwd complex [cytoplasm] | several | - | - | -
r_1610_7_rvs_complex_formation | KLMA 50274 folding [mitochondrion] -> r 1610 7 rvs complex [cytoplasm] | several | - | - | -
r_1624_1_fwd_complex_formation | KLMA_20691_folding [endoplasmic reticulum] -> r 1624 1 fwd complex [cytoplasm] | several | - | - | -
r_1624_1_rvs_complex_formation | KLMA_20691_folding [endoplasmic reticulum] -> r 1624 1 rvs complex [cytoplasm] | several | - | - | -
r_1624_5_fwd_complex_formation | KLMA 10712 folding [mitochondrion] -> r 1624 5 fwd complex [cytoplasm] | several | - | - | -
r_1624_5_rvs_complex_formation | KLMA 10712 folding [mitochondrion] -> r 1624 5 rvs complex [cytoplasm] | several | - | - | -
r_1624_6_fwd_complex_formation | KLMA 50274 folding [mitochondrion] -> r 1624 6 fwd complex [cytoplasm] | several | - | - | -
r_1624_6_rvs_complex_formation | KLMA 50274 folding [mitochondrion] -> r 1624 6 rvs complex [cytoplasm] | several | - | - | -
r_1631_11_fwd_complex_formation | KLMA 10712 folding [mitochondrion] -> r 1631 11 fwd complex [cytoplasm] | several | - | - | -
r_1631_11_rvs_complex_formation | KLMA 10712 folding [mitochondrion] -> r 1631 11 rvs complex [cytoplasm] | several | - | - | -
r_1631_12_fwd_complex_formation | KLMA 50274 folding [mitochondrion] -> r 1631 12 fwd complex [cytoplasm] | several | - | - | -
r_1631_12_rvs_complex_formation | KLMA 50274 folding [mitochondrion] -> r 1631 12 rvs complex [cytoplasm] | several | - | - | -
r_1631_4_fwd_complex_formation | KLMA_70045_folding [endoplasmic reticulum] -> r 1631 4 fwd complex [cytoplasm] | several | - | - | -
r_1631_4_rvs_complex_formation | KLMA_70045_folding [endoplasmic reticulum] -> r 1631 4 rvs complex [cytoplasm] | several | - | - | -
r_1631_7_fwd_complex_formation | KLMA_20691_folding [endoplasmic reticulum] -> r 1631 7 fwd complex [cytoplasm] | several | - | - | -
r_1631_7_rvs_complex_formation | KLMA_20691_folding [endoplasmic reticulum] -> r 1631 7 rvs complex [cytoplasm] | several | - | - | -
r_1639_1_fwd_complex_formation | KLMA_20691_folding [endoplasmic reticulum] -> r 1639 1 fwd complex [cytoplasm] | several | - | - | -
r_1639_1_rvs_complex_formation | KLMA_20691_folding [endoplasmic reticulum] -> r 1639 1 rvs complex [cytoplasm] | several | - | - | -
r_1639_6_fwd_complex_formation | KLMA 10712 folding [mitochondrion] -> r 1639 6 fwd complex [cytoplasm] | several | - | - | -
r_1639_6_rvs_complex_formation | KLMA 10712 folding [mitochondrion] -> r 1639 6 rvs complex [cytoplasm] | several | - | - | -
r_1639_7_fwd_complex_formation | KLMA 50274 folding [mitochondrion] -> r 1639 7 fwd complex [cytoplasm] | several | - | - | -
r_1639_7_rvs_complex_formation | KLMA 50274 folding [mitochondrion] -> r 1639 7 rvs complex [cytoplasm] | several | - | - | -
r_1646_1_fwd_complex_formation | KLMA_20691_folding [endoplasmic reticulum] -> r 1646 1 fwd complex [cytoplasm] | several | - | - | -
r_1646_1_rvs_complex_formation | KLMA_20691_folding [endoplasmic reticulum] -> r 1646 1 rvs complex [cytoplasm] | several | - | - | -
r_1646_6_fwd_complex_formation | KLMA 10712 folding [mitochondrion] -> r 1646 6 fwd complex [cytoplasm] | several | - | - | -
r_1646_6_rvs_complex_formation | KLMA 10712 folding [mitochondrion] -> r 1646 6 rvs complex [cytoplasm] | several | - | - | -
r_1646_7_fwd_complex_formation | KLMA 50274 folding [mitochondrion] -> r 1646 7 fwd complex [cytoplasm] | several | - | - | -
r_1646_7_rvs_complex_formation | KLMA 50274 folding [mitochondrion] -> r 1646 7 rvs complex [cytoplasm] | several | - | - | -
r_1653_1_fwd_complex_formation | KLMA_20691_folding [endoplasmic reticulum] -> r 1653 1 fwd complex [cytoplasm] | several | - | - | -
r_1653_1_rvs_complex_formation | KLMA_20691_folding [endoplasmic reticulum] -> r 1653 1 rvs complex [cytoplasm] | several | - | - | -

Subsystem: Transport